Starch and sucrose metabolism in Gardnerella vaginalis
Subsystem of 2702.465 (emmamglass/bacterialvaginosis_interactions), a genome-scale metabolic model of Gardnerella vaginalis. It holds 7 reactions and 12 genes.
The model file names no subsystems; reactions are grouped by the subsystem or pathway that their identifiers have in BiGG, VMH, KEGG or MetaCyc, so a group may be only a fragment of its pathway.
The model names genes by KEGG entries, such as gva:HMPREF0424_0023. These are probably homologs, not this organism's own genes.

- Glucose-1-phosphate + Amylose ⇌ Starch + Phosphate in the cytosol. 1,4-alpha-D-Glucan:orthophosphate alpha-D-glucosyltransferase (EC 2.4.1.1), encoded by gva:HMPREF0424_0023 or gvg:HMPREF0421_21227 or gva:HMPREF0424_1299 or gvh:HMPREF9231_0306 or gva:HMPREF0424_1298 or gva:HMPREF0424_0610 or gvg:HMPREF0421_21288.
- Maltose + H2O ⇌ 2 ALPHA-D-GLUCOSE in the cytosol. maltose glucohydrolase (EC 3.2.1.20), encoded by psn:Pedsa_0519.
- H2O + Sucrose ⇌ FRUCTOSE + ALPHA-D-GLUCOSE in the cytosol. R06088 (EC 3.2.1.20, 3.2.1.26, 3.2.1.48), encoded by psn:Pedsa_0519.
- Brachiose + H2O ⇌ beta-D-Glucose + ALPHA-D-GLUCOSE in the cytosol. Isomaltose 6-alpha-D-glucanohydrolase (EC 3.2.1.10), encoded by gva:HMPREF0424_1332.
- ATP + FRUCTOSE ⇌ ADP + H+ + 6-O-phosphonato-beta-D-fructofuranose in the cytosol. Hexokinase (EC 2.7.1.1, 2.7.1.4), encoded by gvh:HMPREF9231_0350.
- Maltose ⇌ TRHL in the cytosol. Maltose alpha-D-glucosylmutase (EC 5.4.99.16), encoded by gvg:HMPREF0421_20243.
- beta-D-Glucose 1-phosphate ⇌ beta-D-Glucose 6-phosphate in the cytosol. beta-D-Glucose 1-phosphate 1,6-phosphomutase (EC 5.4.2.6), encoded by marf:CJ739_3862.